One subsystem of Model Exported from COBRA Toolbox (emilpaulitz/PCM), a genome-scale metabolic model of an organism or community that the file does not name: 11 reactions and 4 genes.

1. chorismate hydroxymutase, EC 5.4.4.2
   2 H+, proton + Chorismate + 2.85024 prot_Q9M9V6 → Isochorismate  (chloroplast)
   Genes: At1g18870
   Rhea 18985, 18986; KEGG R01717; MetaNetX MNXR100784

2. chorismate hydroxymutase (reversible), EC 5.4.4.2
   Isochorismate + 9.62747 prot_Q9M9V6 → 2 H+, proton + Chorismate  (chloroplast)
   Genes: At1g18870
   Rhea 18985, 18986; KEGG R01717; MetaNetX MNXR100784

3. chorismate hydroxymutase, EC 5.4.4.2
   2 H+, proton + Chorismate + 2.85887 prot_Q9S7H8 → Isochorismate  (chloroplast)
   Genes: At1g74710
   Rhea 18985, 18986; KEGG R01717; MetaNetX MNXR100784

4. chorismate hydroxymutase (reversible), EC 5.4.4.2
   Isochorismate + 9.65664 prot_Q9S7H8 → 2 H+, proton + Chorismate  (chloroplast)
   Genes: At1g74710
   Rhea 18985, 18986; KEGG R01717; MetaNetX MNXR100784

5. O-succinylbenzoate:CoA ligase (AMP-forming), EC 6.2.1.26
   Adenosine 5-triphosphate + 3 H+, proton + 2-Succinylbenzoate + CoA + 6.56457 prot_Q8VYJ1 → Adenosine 5-monophosphate + Diphosphate, Pyrophosphate + 2-Succinylbenzoyl-CoA  (chloroplast)
   Genes: At1g30520
   Rhea 17009, 17010; KEGG R04030; MetaNetX MNXR146487
   Note: Imported from aragem model, gpr from Uniprot

6. 4-(2-carboxyphenyl)-4-oxobutanoyl-CoA dehydratase (cyclizing), EC 4.1.3.36
   2-Succinylbenzoyl-CoA + 0.447034 prot_standard → H2O, water + 1,4-Dihydroxy-2-naphthoyl-CoA  (chloroplast)
   Rhea 26562, 26563; KEGG R07263; MetaNetX MNXR110946
   Note: Evidence and GPR from Uniprot or BRENDA

7. 1,4-dihydroxy-2-naphthoyl-CoA hydrolase, EC 3.1.2.28
   H2O, water + 1,4-Dihydroxy-2-naphthoyl-CoA + 0.447034 prot_standard → 4 H+, proton + 1,4-Dihydroxy-2-naphthoate + CoA  (chloroplast)
   Rhea 26309, 26310; KEGG R07262; MetaNetX MNXR159798

8. 1,4-dihydroxy-2-naphthoyl-CoA hydrolase (reversible), EC 3.1.2.28
   4 H+, proton + 1,4-Dihydroxy-2-naphthoate + CoA + 0.447034 prot_standard → H2O, water + 1,4-Dihydroxy-2-naphthoyl-CoA  (chloroplast)
   Rhea 26309, 26310; KEGG R07262; MetaNetX MNXR159798

9. 2-succinyl-5-enolpyruvyl-6-hydroxy-3-cyclohexene-1-carboxylate synthase, EC 2.2.1.9
   alpha-Ketoglutarate, 2-Oxoglutarate + 2 H+, proton + Isochorismate + 1056.57 prot_Q15KI9 → 2-Succinyl-5-enolpyruvyl-6-hydroxy-3-cyclohexene-1-carboxylate + CO2, carbon dioxide  (chloroplast)
   Genes: At1g68890/At1g68900
   Rhea 25593, 25594; KEGG R08165; MetaNetX MNXR146404
   Note: Imported from aragem model, gpr from Uniprot

10. 2-succinyl-6-hydroxy-2,4-cyclohexadiene-1-carboxylate synthase, EC 4.2.99.20
   2-Succinyl-5-enolpyruvyl-6-hydroxy-3-cyclohexene-1-carboxylate + 0.316337 prot_Q15KI9 → Pyruvate + H+, proton + (1R,6R)-6-Hydroxy-2-succinylcyclohexa-2,4-diene-1-carboxylate  (chloroplast)
   Genes: At1g68890/At1g68900
   Rhea 25597, 25598; KEGG R08166; MetaNetX MNXR150168
   Note: Imported from aragem model, gpr from Uniprot

11. (1R,6R)-6-hydroxy-2-succinylcyclohexa-2,4-diene-1-carboxylate hydrolyase (2-succinylbenzoate-forming), EC 4.2.1.113
   (1R,6R)-6-Hydroxy-2-succinylcyclohexa-2,4-diene-1-carboxylate + 0.433019 prot_Q15KI9 → H2O, water + 2-Succinylbenzoate  (chloroplast)
   Genes: At1g68890/At1g68900
   Rhea 10196, 10197; KEGG R04031; MetaNetX MNXR148517
   Note: Imported from aragem model, gpr from Uniprot

Subsystem: MetaCyc:2-carboxy-1,4-naphthoquinol biosynthesis